GCA_013009555.1 (dienerlab/2026_strain_course): succinate to cytochrome c oxidase via plastocyanin
Organism: an organism or community that the file does not name
7 reactions and 1 gene.

1. fumarate reductase, EC 1.3.5.1
   Fumarate + Menaquinol 8 => Succinate + Menaquinone 8  (cytosol)
   Genes: CP046176_1_4500

2. fumarate reductase complex (i.e. FRD, involved in anaerobic respiration, repressed in aerobic respiration), EC 1.3.5.1
   Succinate + Ubiquinone-8 => Fumarate + Ubiquinol-8  (cytosol)
   Genes: CP046176_1_4500

3. fumarate reductase, EC 1.3.5.1
   Fumarate + 2-Demethylmenaquinol 8 => Succinate + 2-Demethylmenaquinone 8  (cytosol)
   Genes: CP046176_1_4500

4. Succinic dehydrogenase, EC 1.3.5.1
   Succinate + Ubiquinone-6 => Fumarate + Ubiquinol-6  (cytosol)
   Genes: CP046176_1_4500

5. fumarate reductase, EC 1.3.5.1
   Fumarate + Menaquinol6 => Succinate + Menaquinone6  (cytosol)
   Genes: CP046176_1_4500

6. succinate dehydrogenase (menaquinol 7:0 proton), EC 1.3.5.1
   Fumarate [cytosol] + mql7 [extracellular space] <=> Succinate [cytosol] + Menaquinone 7 [extracellular space]
   Genes: CP046176_1_4500

7. succinate dehydrogenase (methylmenaquinol 7: 0proton), EC 1.3.5.1
   Fumarate [cytosol] + methymenaquinol 7 [extracellular space] => Succinate [cytosol] + methylmenaquinone 7 [extracellular space]
   Genes: CP046176_1_4500